59750.5 (emmamglass/ProbioticsAndWomensHealth): Sesquiterpenoid and triterpenoid biosynthesis
Organism: Mycolicibacterium wolinskyi
6 reactions and 3 genes.
The model file names no subsystems; reactions are grouped by the subsystem or pathway that their identifiers have in BiGG, VMH, KEGG or MetaCyc, so a group may be only a fragment of its pathway.
Identifiers like sfk:KY5_5349 are KEGG genes, often of other species, which seem to stand in for this genome's matching genes.

reaction | equation | compartment | EC | gene rule | PMID
rxn15821_c: (+)-Epi-Isozizaene,Nadph:Oxygen Oxidoreductase (5S-Hydroxylating) | epi-Isozizaene + NADPH + O2 + H+ ⇌ (5S)-Albaflavenol + H2O + NADP | cytosol | 1.14.13.106 | sfk:KY5_5349 or sky:D0C37_09630 | -
rxn15822_c: (5S)-Albaflavenol,Nadph:Oxygen 5-Oxidoreductase | NADPH + O2 + H+ + (5S)-Albaflavenol ⇌ Albaflavenone + 2 H2O + NADP | cytosol | 1.14.13.106 | sfk:KY5_5349 or sky:D0C37_09630 | -
rxn15824_c: (5R)-Albaflavenol,Nadph:Oxygen 5-Oxidoreductase | NADPH + O2 + H+ + (5R)-Albaflavenol ⇌ 2 H2O + NADP + Albaflavenone | cytosol | 1.14.13.106 | sfk:KY5_5349 or sky:D0C37_09630 | -
rxn15823_c: (+)-Epi-Isozizaene,Nadph:Oxygen Oxidoreductase (5R-Hydroxylating) | NADPH + O2 + H+ + epi-Isozizaene ⇌ (5R)-Albaflavenol + H2O + NADP | cytosol | 1.14.13.106 | sfk:KY5_5349 or sky:D0C37_09630 | -
rxn14215_c: (2E,6E)-Farnesyl-Diphosphate Diphosphate-Lyase [(E)-Beta-Farnesene-Forming] | Farnesyldiphosphate → beta-Farnesene + PPi + H+ | cytosol | 4.2.3.47 | sfk:KY5_5349 or sky:D0C37_09630 | -
rxn16655_c: Pentalenene,Nadph:Oxygen 13-Oxidoreductase | Pentalenene + 2 NADPH + 2 O2 + 2 H+ ⇌ (1R,3aR,5aS,8aR)-1,7,7-trimethyl-1,2,3,3a,5a,6,7,8-octahydrocyclopenta[c]pentalene-4-carbaldehyde + 3 H2O + 2 NADP | cytosol | 1.14.13.133 | scw:TU94_27410 | -

Genes: sfk:KY5_5349, sky:D0C37_09630, scw:TU94_27410